Alanine, aspartate and glutamate metabolism in Gardnerella vaginalis
Subsystem of 2702.94 (emmamglass/bacterialvaginosis_interactions), a genome-scale metabolic model of Gardnerella vaginalis. It holds 12 reactions and 16 genes.
The model file names no subsystems; reactions are grouped by the subsystem or pathway that their identifiers have in BiGG, VMH, KEGG or MetaCyc, so a group may be only a fragment of its pathway.
The model names genes by KEGG entries, such as rbi:RB2501_09355. These are probably homologs, not this organism's own genes.

1. GOGAT, EC 1.4.1.13
   NADP + 2 L-Glutamate ⇌ NADPH + 2-Oxoglutarate + L-Glutamine + H+  (cytosol)
   Genes: rbi:RB2501_09355

2. Glutamate Dehydrogenase 2, EC 1.4.1.3, 1.4.1.4
   H2O + NADP + L-Glutamate ⇌ NH3 + NADPH + 2-Oxoglutarate + H+  (cytosol)
   Genes: rbi:RB2501_09355 or bgx:ESN35_00255

3. 2-oxoglutarate-glutamate aminotransferase, EC 2.6.1.1
   2-Oxoglutarate + L-Aspartate ⇌ Oxaloacetate + L-Glutamate  (cytosol)
   Genes: bgx:ESN35_09405

4. Glucosamine--Fructose-6-Phosphate Aminotransferase (Isomerizing), EC 2.6.1.16
   L-Glutamine + D-fructose-6-phosphate ⇌ D-Glucosamine phosphate + L-Glutamate  (cytosol)
   Genes: sij:SCIP_0472

5. Glutamate-Ammonia Ligase, EC 6.3.1.2
   ATP + NH3 + L-Glutamate → ADP + Phosphate + L-Glutamine + H+  (cytosol)
   Genes: bdn:BBDE_1485 or btp:D805_1781

6. GLUN, EC 3.5.1.2, 3.5.1.38, 6.3.5.4
   H2O + L-Glutamine → NH3 + L-Glutamate  (cytosol)
   Genes: haxi:HAALTHF_04080n or cmed:FE773_04890 or blm:BLLJ_1378 or bbi:BBIF_1245

7. ALT, EC 2.6.1.2
   2-Oxoglutarate + L-Alanine ⇌ Pyruvate + L-Glutamate  (cytosol)
   Genes: bpsp:AH67_03785

8. AS, EC 6.3.5.4
   H2O + ATP + L-Aspartate + L-Glutamine → PPi + AMP + L-Glutamate + 2 H+ + L-Asparagine  (cytosol)
   Genes: pmic:NW74_01805

9. ASNN, EC 3.5.1.1, 3.5.1.38
   L-Asparagine + H2O → NH3 + L-Aspartate  (cytosol)
   Genes: bde:BDP_0059

10. ARGSS, EC 6.3.4.5
   Citrulline + ATP + L-Aspartate → L-Argininosuccinate + PPi + AMP + 2 H+  (cytosol)
   Genes: bpsp:AH67_03965

11. 2-(Nomega-L-arginino)succinate arginine-lyase (fumarate-forming), EC 4.3.2.1
   L-Argininosuccinate ⇌ L-Arginine + Fumarate  (cytosol)
   Genes: bsca:BBSC_1095

12. Aspartate Racemase, EC 5.1.1.13
   L-Aspartate ⇌ D-Aspartate  (cytosol)
   Genes: pmic:NW74_01815

Genes: rbi:RB2501_09355, bgx:ESN35_00255, sij:SCIP_0472, bgx:ESN35_09405, haxi:HAALTHF_04080n, cmed:FE773_04890, blm:BLLJ_1378, bbi:BBIF_1245, bde:BDP_0059, bdn:BBDE_1485, btp:D805_1781, bpsp:AH67_03965, bsca:BBSC_1095, bpsp:AH67_03785, pmic:NW74_01805, pmic:NW74_01815